Transport, extracellular in an organism or community that the file does not name
Subsystem of lane122s000537_shovill (franciscozorrilla/soil_auxo), a genome-scale metabolic model of an organism or community that the file does not name. It holds 37 reactions and 33 genes.
The model file names no subsystems; reactions are grouped by the subsystem or pathway that their identifiers have in BiGG, VMH, KEGG or MetaCyc, so a group may be only a fragment of its pathway.

- (R)-Propane-1,2-diol [cytosol] <-> (R)-Propane-1,2-diol [extracellular space]. Assumed Passive Diffusion into Extracellular Space, no gene assigned.
- 2 methylbutyraldehyde [cytosol] <-> 2 methylbutyraldehyde [extracellular space]. 2 Methylbutanal transport  extracellular, no gene assigned.
- L Arabinitol [extracellular space] <-> L Arabinitol [cytosol]. L arabinitol transport via passive diffusion, no gene assigned.
- 4-Aminobutanoate [extracellular space] + H+ [extracellular space] -> 4-Aminobutanoate [cytosol] + H+ [cytosol]. 4 aminobutyrate reversible transport in via proton symport, encoded by contig00002_810.
- Acetaldehyde [extracellular space] <-> Acetaldehyde [cytosol]. Acetaldehyde reversible transport, spontaneous (no gene).
- N-Acetyl-L-glutamate [cytosol] <-> N-Acetyl-L-glutamate [extracellular space]. Transport of N-Acetyl-L-Glutamate, Diffusion, no gene assigned.
- N-Acetylneuraminate [extracellular space] + H+ [extracellular space] -> N-Acetylneuraminate [cytosol] + H+ [cytosol]. N-acetylneuraminate proton symport, no gene assigned.
- Acetate [extracellular space] -> Acetate [cytosol]. Acetate transporter, encoded by contig00006_48.
- L-Alanine [extracellular space] + H+ [extracellular space] -> L-Alanine [cytosol] + H+ [cytosol]. L alanine reversible transport via proton symport, encoded by contig00010_130.
- L-Arginine [extracellular space] + H+ [extracellular space] -> L-Arginine [cytosol] + H+ [cytosol]. L arganine reversible transport via proton symport, encoded by contig00001_142 or contig00002_810.
- Biotin [extracellular space] + H+ [extracellular space] -> Biotin [cytosol] + H+ [cytosol]. Biotin uptake, encoded by contig00001_366.
- Benzoate [extracellular space] <-> Benzoate [cytosol]. Benzoate transport (diffusion), spontaneous (no gene).
- CO2 [extracellular space] <-> CO2 [cytosol]. CO2 transporter via diffusion, spontaneous (no gene).
- Deoxycytidine [extracellular space] + H+ [extracellular space] -> Deoxycytidine [cytosol] + H+ [cytosol]. Deoxycytidine transport in via proton symport, encoded by contig00001_362.
- ATP [cytosol] + Deoxyribose [extracellular space] + H2O [cytosol] -> ADP [cytosol] + Deoxyribose [cytosol] + H+ [cytosol] + Phosphate [cytosol]. Deoxyribose transport via ABC system, encoded by contig00002_175 and contig00002_176 and contig00002_177 and contig00002_178.
- Glycolaldehyde [extracellular space] <-> Glycolaldehyde [cytosol]. Glycoaldehydye reversible transport, no gene assigned.
- D-Glucose [extracellular space] + H+ [extracellular space] -> D-Glucose [cytosol] + H+ [cytosol]. D-glucose transport in via proton symport, encoded by contig00007_265.
- Glycolate [extracellular space] <-> Glycolate [cytosol]. Glycolate transport via diffusion, no gene assigned.
- Glycine [extracellular space] + H+ [extracellular space] -> Glycine [cytosol] + H+ [cytosol]. Glycine reversible transport via proton symport, encoded by contig00008_30 or contig00010_67.
- Guanine [extracellular space] + H+ [extracellular space] -> Guanine [cytosol] + H+ [cytosol]. Guanine reversible transport via proton symport, encoded by contig00011_188.
- H2O [extracellular space] <-> H2O [cytosol]. H2O transport via diffusion, spontaneous (no gene).
- H+ [extracellular space] + Hypoxanthine [extracellular space] -> H+ [cytosol] + Hypoxanthine [cytosol]. Hypoxanthine reversible transport via proton symport, encoded by contig00011_188.
- H+ [extracellular space] + Potassium [extracellular space] -> H+ [cytosol] + Potassium [cytosol]. Potassium reversible transport  via proton symport, encoded by contig00009_29 or (contig00009_147 and contig00009_148).
- H+ [extracellular space] + L-Lysine [extracellular space] -> H+ [cytosol] + L-Lysine [cytosol]. L lysine reversible transport via proton symport, encoded by contig00012_57.
- ATP [cytosol] + H2O [cytosol] + Maltotetraose [extracellular space] -> ADP [cytosol] + H+ [cytosol] + Maltotetraose [cytosol] + Phosphate [cytosol]. Maltotetraose transport via ABC system (EC 3.6.3), encoded by contig00008_69 and contig00017_44.
- H+ [extracellular space] + D-Mannose [extracellular space] -> H+ [cytosol] + D-Mannose [cytosol]. D mannose transport in via proton symport, encoded by contig00007_265.
- H+ [extracellular space] + Sodium [cytosol] -> H+ [cytosol] + Sodium [extracellular space]. Sodium proton antiporter  HNA is 11, encoded by contig00001_1127 or contig00001_547 or contig00001_865 or contig00001_866 or contig00001_867 or contig00001_868 or contig00001_869 or contig00001_870 or contig00013_21.
- Ammonium [extracellular space] <-> Ammonium [cytosol]. Ammonia reversible transport, encoded by contig00005_103.
- H+ [extracellular space] + NMN [extracellular space] -> H+ [cytosol] + NMN [cytosol]. Nmntp, encoded by contig00002_603.
- Nitric oxide [extracellular space] <-> Nitric oxide [cytosol]. NO transport (diffusion), no gene assigned.
- Octadecenoate (n-C18:1) [extracellular space] <-> Octadecenoate (n-C18:1) [cytosol]. Octadecenoate  n C181  transport in via uniport, no gene assigned.
- Phenylacetaldehyde [cytosol] <-> Phenylacetaldehyde [extracellular space]. Phenylacetaldehyde transport  extracellular, no gene assigned.
- H+ [extracellular space] + Phosphate [extracellular space] -> H+ [cytosol] + Phosphate [cytosol]. Phosphate reversible transport via symport, encoded by contig00021_3.
- H+ [extracellular space] + L-Proline [extracellular space] -> H+ [cytosol] + L-Proline [cytosol]. L proline reversible transport via proton symport, encoded by contig00008_30.
- Pyridoxine [extracellular space] <-> Pyridoxine [cytosol]. Pyridoxine transport via diffusion, no gene assigned.
- H+ [extracellular space] + Spermidine [cytosol] -> H+ [cytosol] + Spermidine [extracellular space]. Spermidine transport in via proton antiport, encoded by contig00005_305.
- H+ [extracellular space] + Uridine [extracellular space] -> H+ [cytosol] + Uridine [cytosol]. Uridine transport in via proton symport, encoded by contig00001_362.